A KEGG organism pathway
Organism: Terrisporobacter glycolicus (Prokaryotes > Bacteria > Clostridia > Terrisporobacter)
Derived from the reference map by orthology, which does not show that the pathway is active here.
Only part of this genome's gene assignments is listed here.

Reactions:
- Nitrite => Ammonia. Ammonia + 2 H2O + 6 Oxidized ferredoxin <=> Nitrite + 6 Reduced ferredoxin + 6 H+ (R00790, EC 1.7.7.1). Catalysed by ferredoxin-nitrite reductase: L0P85_09465, L0P85_15160.

The pathway described above: Nitrogen cycle - Terrisporobacter glycolicus
KEGG pathway tgc01310
Class: Pathway map
